Folate biosynthesis in Bacillus thuringiensis subsp. finitimus (strain YBT-020)
Subsystem of Path2Models BMID000000141584, a genome-scale metabolic model of Bacillus thuringiensis subsp. finitimus (strain YBT-020). It holds 27 reactions and 24 genes.
The model assigns no subsystems; reactions are grouped by the KEGG pathway of their KEGG reaction, so a group may be only a fragment of its pathway. Arrows are two-way because the pipeline did not curate directions.

reaction | equation | compartment | EC | gene rule | PMID
dihydrofolate:NAD+ oxidoreductase | H(+) + NADH(2-) + folate <=> dihydrofolate(2-) + NAD(+) | intracellular | 1.5.1.3 | YBT020_11465 | -
5,6,7,8-tetrahydrofolate:NAD+ oxidoreductase | H(+) + NADH(2-) + dihydrofolate(2-) <=> (6S)-5,6,7,8-tetrahydrofolate + NAD(+) | intracellular | 1.5.1.3 | YBT020_11465 | -
5,6,7,8-tetrahydrofolate:NAD+ oxidoreductase | 2 H(+) + 2 NADH(2-) + folate <=> (6S)-5,6,7,8-tetrahydrofolate + 2 NAD(+) | intracellular | 1.5.1.3 | YBT020_11465 | -
5,6,7,8-tetrahydrofolate:NADP+ oxidoreductase | H(+) + dihydrofolate(2-) + NADPH <=> NADP(+) + (6S)-5,6,7,8-tetrahydrofolate | intracellular | 1.5.1.3 | YBT020_11465 | -
dihydrofolate:NADP+ oxidoreductase | H(+) + NADPH + folate <=> dihydrofolate(2-) + NADP(+) | intracellular | 1.5.1.3 | YBT020_11465 | -
7,8-dihydropteroate:L-glutamate ligase (ADP-forming) | H(+) + dihydrofolate(2-) + ADP + phosphate <=> ATP + L-glutamate + 7,8-dihydropteroate | intracellular | 6.3.2.12, 6.3.2.17 | YBT020_21960 | -
2-amino-4-hydroxy-6-hydroxymethyl-7,8-dihydropteridine-diphosphate:4-aminobenzoate 2-amino-4-hydroxydihydropteridine-6-methenyltransferase | 2-Amino-4-hydroxy-6-hydroxymethyl-7,8-dihydropteridine diphosphate + 4-aminobenzoate <=> diphosphate(3-) + 7,8-dihydropteroate | intracellular | 2.5.1.15 | YBT020_00345 | -
2-amino-4-hydroxy-6-hydroxymethyl-7,8-dihydropteridine:4-aminobenzoate 2-amino-4-hydroxydihydropteridine-6-methenyltransferase | H2O + 7,8-dihydropteroate <=> 4-aminobenzoate + 2-amino-6-(hydroxymethyl)-7,8-dihydropteridin-4-ol | intracellular | 2.5.1.15 | YBT020_00345 | -
ATP:2-amino-4-hydroxy-6-hydroxymethyl-7,8-dihydropteridine 6'-pyrophosphotransferase | H(+) + 2-Amino-4-hydroxy-6-hydroxymethyl-7,8-dihydropteridine diphosphate + AMP <=> ATP + 2-amino-6-(hydroxymethyl)-7,8-dihydropteridin-4-ol | intracellular | 2.7.6.3 | YBT020_00355 | -
2-amino-4-hydroxy-6-(D-erythro-1,2,3-trihydroxypropyl)-7,8-dihydropteridine glycolaldehyde-lyase | 7,8-dihydroneopterin <=> glycolaldehyde + 2-amino-6-(hydroxymethyl)-7,8-dihydropteridin-4-ol | intracellular | 4.1.2.25 | YBT020_00350 | -
4-amino-4-deoxychorismate pyruvate-lyase | H(+) + pyruvate + 4-aminobenzoate <=> 4-amino-4-deoxychorismate(1-) | intracellular | 4.1.3.38 | YBT020_00340 | -
chorismate:L-glutamine aminotransferase | chorismate(2-) + L-glutamine zwitterion <=> 4-amino-4-deoxychorismate(1-) + L-glutamate | intracellular | 2.6.1.85 | YBT020_00330 | -
Tetrahydrofolyl-[Glu](n):L-glutamate gamma-ligase (ADP-forming) | Tetrahydrofolyl-[Glu](n) + ATP + L-glutamate <=> Tetrahydrofolyl-[Glu](n) + ADP + phosphate | intracellular | 6.3.2.17 | YBT020_21960 | -
Tetrahydrofolate:L-glutamate gamma-ligase (ADP-forming) | ATP + (6S)-5,6,7,8-tetrahydrofolate + L-glutamate <=> a tetrahydrofolate-glutamate + ADP + phosphate | intracellular | 6.3.2.17 | YBT020_21960 | -
GTP 8,9-lyase (cyclic pyranopterin monophosphate-forming) | H2O + GTP <=> diphosphate(3-) + cyclic pyranopterin monophosphate hydrate | intracellular | 4.1.99.18 | YBT020_11015 or YBT020_17480 or YBT020_23260 or YBT020_23270 | -
R09395 | cyclic pyranopterin monophosphate hydrate + 2 a sulfur acceptor <=> Molybdopterin | intracellular | - | YBT020_11030 or YBT020_11035 or YBT020_17455 or YBT020_17460 or YBT020_23240 or YBT020_23245 | -
5,6,7,8-tetrahydrofolate:NADP+ oxidoreductase | 2 H(+) + 2 NADPH + folate <=> 2 NADP(+) + (6S)-5,6,7,8-tetrahydrofolate | intracellular | 1.5.1.3 | YBT020_11465 | -
7-aminomethyl-7-carbaguanine:NADP+ oxidoreductase | 3 H(+) + 7-cyano-7-deazaguanine + 2 NADPH <=> 7-ammoniomethyl-7-deazaguanine + 2 NADP(+) | intracellular | 1.7.1.13 | YBT020_07370 | -
GTP 8,9-hydrolase | H(+) + H2O + GTP <=> Formamidopyrimidine nucleoside triphosphate | intracellular | 3.5.4.16 | YBT020_08205 | -
formamidopyrimidine nucleoside triphosphate amidohydrolase | H2O + Formamidopyrimidine nucleoside triphosphate <=> 2 H(+) + formate + triaminopyrimidine triphosphate | intracellular | 3.5.4.16 | YBT020_08205 | -
2,5-Diaminopyrimidine nucleoside triphosphate mutase | H(+) + triaminopyrimidine triphosphate <=> 2,5-Diamino-6-(5'-triphosphoryl-3',4'-trihydroxy-2'-oxopentyl)- amino-4-oxopyrimidine | intracellular | 3.5.4.16 | YBT020_08205 | -
2-Amino-4-hydroxy-6-(erythro-1,2,3-trihydroxypropyl) dihydropteridine triphosphate hydrolase | H(+) + H2O + 7,8-dihydroneopterin 3'-triphosphate(4-) <=> 2,5-Diamino-6-(5'-triphosphoryl-3',4'-trihydroxy-2'-oxopentyl)- amino-4-oxopyrimidine | intracellular | 3.5.4.16 | YBT020_08205 | -
7-carboxy-7-carbaguanine:ammonia ligase (ADP-forming) | H(+) + H2O + 7-cyano-7-deazaguanine + ADP + phosphate <=> NH4(+) + ATP + 7-carboxy-7-deazaguanine | intracellular | 6.3.4.20 | YBT020_07355 | -
6-carboxy-5,6,7,8-tetrahydropterin ammonia-lyase | H(+) + 6-carboxy-5,6,7,8-tetrahydropterin <=> NH4(+) + 7-carboxy-7-deazaguanine | intracellular | 4.3.99.3 | YBT020_07365 | -
2-Amino-4-hydroxy-6-(erythro-1,2,3-trihydroxypropyl) dihydropteridine triphosphate phosphohydrolase (alkaline optimum) | 3 H2O + 7,8-dihydroneopterin 3'-triphosphate(4-) <=> 2 H(+) + 3 phosphate + 7,8-dihydroneopterin | intracellular | 3.1.3.1 | YBT020_14925 or YBT020_21410 | -
2-amino-4-hydroxy-6-(erythro-1,2,3-trihydroxypropyl) dihydropteridine triphosphate lyase | H(+) + triphosphate(4-) + 6-pyruvoyl-5,6,7,8-tetrahydropterin <=> H(+) + 7,8-dihydroneopterin 3'-triphosphate(4-) | intracellular | 4.2.3.12 | YBT020_07360 | -
7,8-dihydroneopterin 3'-triphosphate acetaldehyde-lyase (6-carboxy-5,6,7,8-tetrahydropterin and triphosphate-forming) | H(+) + H2O + 7,8-dihydroneopterin 3'-triphosphate(4-) <=> 2 H(+) + 6-carboxy-5,6,7,8-tetrahydropterin + triphosphate(4-) + acetaldehyde | intracellular | 4.1.2.50 | YBT020_07360 | -

Genes: YBT020_11465, YBT020_00330, YBT020_00340, YBT020_21960, YBT020_00345, YBT020_00355, YBT020_00350, YBT020_08205, YBT020_14925, YBT020_21410, YBT020_07360, YBT020_11015, YBT020_17480, YBT020_23260, YBT020_23270, YBT020_11030, YBT020_11035, YBT020_17455, YBT020_17460, YBT020_23240, YBT020_23245, YBT020_07365, YBT020_07355, YBT020_07370